Model Exported from COBRA Toolbox (emilpaulitz/PCM): Glycolysis / Gluconeogenesis
Organism: Arabidopsis thaliana
13 reactions and 39 genes.

- 2-Phosphoglycerate <-> H2O, water + Phosphoenolpyruvate in the chloroplast. 2-phospho-D-glycerate hydro-lyase (phosphoenolpyruvate-forming) (EC 4.2.1.11), encoded by LOC115709404 or lcl_NC_044372.1_prot_XP_030493361.1_1262.
- H2O, water + NAD+ + Acetaldehyde -> NADH + Acetate + 2 H+, proton in the chloroplast. acetaldehyde:NAD+ oxidoreductase (EC 1.2.1.3, 1.2.1.5), encoded by ALDH3I1. Imported from aragem model, gpr from Uniprot
- Adenosine 5-triphosphate + CoA + Acetate -> Diphosphate, Pyrophosphate + Adenosine 5-monophosphate + [FA0705] CoA 2:0 [Acetyl coenzyme A] in the chloroplast. Acetate:CoA ligase (AMP-forming) (EC 6.2.1.1), encoded by LOC115702591 or lcl_NC_044379.1_prot_XP_030481791.1_2501 or lcl_NC_044379.1_prot_XP_030481793.1_2502.
- 2 Pyruvate + H+, proton -> CO2, carbon dioxide + 2-Acetolactate in the chloroplast. pyruvate:pyruvate acetaldehydetransferase (decarboxylating); (EC 2.2.1.6), encoded by LOC115708664 or lcl_NC_044372.1_prot_XP_030492509.1_819.
- Adenosine 5-triphosphate + H+, proton + D-Fructose 6-phosphate -> Adenosine 5-diphosphate + Fructose 1,6-bisphosphate in the chloroplast. ATP:D-fructose-6-phosphate 1-phosphotransferase (EC 2.7.1.11), encoded by LOC115705137 or LOC115714214 or lcl_NC_044371.1_prot_XP_030488236.1_143.
- Adenosine 5-diphosphate + Phosphoenolpyruvate + H+, proton -> Adenosine 5-triphosphate + Pyruvate in the chloroplast. Pyr kinase (EC 2.7.1.40), encoded by (PKp3 and PKP-ALPHA) or (PKP-ALPHA and (lcl_NC_044374.1_prot_XP_030500475.1_668 or lcl_NC_044374.1_prot_XP_030500791.1_676)).
- Adenosine 5-triphosphate + Orthophosphate + Pyruvate -> Diphosphate, Pyrophosphate + Adenosine 5-monophosphate + Phosphoenolpyruvate + H+, proton in the chloroplast. ATP:pyruvate,phosphate phosphotransferase (EC 2.7.9.1), encoded by lcl_NC_044376.1_prot_XP_030507307.1_938 or lcl_NC_044376.1_prot_XP_030507308.1_939.
- H2O, water + Adenosine 5-triphosphate + Pyruvate -> Orthophosphate + Adenosine 5-monophosphate + Phosphoenolpyruvate + 2 H+, proton in the chloroplast. ATP:pyruvate,water phosphotransferase (EC 2.7.9.2), encoded by GRMZM2G412611_T01.CDS. Evidence and GPR from Uniprot or BRENDA
- H2O, water + NADP+ + Acetaldehyde -> NADPH + Acetate + 2 H+, proton in the chloroplast. acetaldehyde:NADP+ oxidoreductase (EC 1.2.1.4, 1.2.1.5), no gene assigned. Imported from aragem model, gpr from Uniprot
- H2O, water + NADP+ + Glyceraldehyde 3-phosphate -> NADPH + 2 H+, proton + 3-Phosphoglycerate in the chloroplast. D-glyceraldehyde 3-phosphate:NADP+ oxidoreductase (EC 1.2.1.9, 1.2.1.90), no gene assigned. Imported from aragem model, gpr from Uniprot
- Glyceraldehyde 3-phosphate <-> Dihydroxyacetone phosphate in the chloroplast. D-glyceraldehyde-3-phosphate aldose-ketose-isomerase (EC 5.3.1.1), encoded by LOC115704378 or lcl_NC_044370.1_prot_XP_030487452.1_1553.
- alpha-D-Glucose <-> beta-D-Glucose in the chloroplast. D-glucose 1-epimerase (EC 5.1.3.3), encoded by GRMZM2G047592_T01.CDS or GRMZM2G047592_T02.CDS or GRMZM2G047592_T03.CDS or GRMZM2G041356_T02.CDS or GRMZM5G898915_T05.CDS or GRMZM2G100452_T01.CDS or GRMZM2G125233_T02.CDS or GRMZM2G092621_T01.CDS or GRMZM2G041356_T01.CDS or GRMZM2G125233_T01.CDS or GRMZM5G898915_T01.CDS or GRMZM2G315401_T02.CDS or GRMZM5G898915_T02.CDS or GRMZM2G315401_T01.CDS or GRMZM2G056629_T01.CDS or GRMZM5G898915_T04.CDS or GRMZM2G056629_T02.CDS or GRMZM2G056629_T03.CDS or GRMZM5G898915_T03.CDS. Evidence and GPR from Uniprot or BRENDA
- ThPP, Thiamine pyrophosphate + Acetaldehyde -> 2-(alpha-Hydroxyethyl)thiamine diphosphate in the chloroplast. rxn00544 (EC 4.1.1.1), encoded by unknown gene. Evidence and GPR from Uniprot or BRENDA

Genes: LOC115708664, lcl_NC_044372.1_prot_XP_030492509.1_819, lcl_NC_044376.1_prot_XP_030507307.1_938, lcl_NC_044376.1_prot_XP_030507308.1_939, LOC115702591, lcl_NC_044379.1_prot_XP_030481791.1_2501, lcl_NC_044379.1_prot_XP_030481793.1_2502, LOC115709404, lcl_NC_044372.1_prot_XP_030493361.1_1262, LOC115705137, LOC115714214, lcl_NC_044371.1_prot_XP_030488236.1_143, LOC115704378, lcl_NC_044370.1_prot_XP_030487452.1_1553, PKp3, PKP-ALPHA, lcl_NC_044374.1_prot_XP_030500475.1_668, lcl_NC_044374.1_prot_XP_030500791.1_676, ALDH3I1, GRMZM2G047592_T01.CDS, GRMZM2G047592_T02.CDS, GRMZM2G047592_T03.CDS, GRMZM2G041356_T02.CDS, GRMZM5G898915_T05.CDS, GRMZM2G100452_T01.CDS, GRMZM2G125233_T02.CDS, GRMZM2G092621_T01.CDS, GRMZM2G041356_T01.CDS, GRMZM2G125233_T01.CDS, GRMZM5G898915_T01.CDS, GRMZM2G315401_T02.CDS, GRMZM5G898915_T02.CDS, GRMZM2G315401_T01.CDS, GRMZM2G056629_T01.CDS, GRMZM5G898915_T04.CDS, GRMZM2G056629_T02.CDS, GRMZM2G056629_T03.CDS, GRMZM5G898915_T03.CDS, GRMZM2G412611_T01.CDS